Citrate cycle (TCA cycle) in Gardnerella vaginalis
Subsystem of 2702.94 (emmamglass/bacterialvaginosis_interactions), a genome-scale metabolic model of Gardnerella vaginalis. It holds 7 reactions and 6 genes.
The model file names no subsystems; reactions are grouped by the subsystem or pathway that their identifiers have in BiGG, VMH, KEGG or MetaCyc, so a group may be only a fragment of its pathway.
Gene identifiers with a prefix, such as bcho:BcFMB_07320, appear to be sequence matches in KEGG and can belong to other species.

reaction | equation | compartment | EC | gene rule | PMID
rxn28991_c: Succinate Thiokinase | Succinate + ATP + CoA ⇌ Succinyl-CoA + ADP + Phosphate | cytosol | 6.2.1.5 | bcho:BcFMB_07320 or bbp:BBPR_1009 | -
rxn33856_c: Fumarate Hydratase | L-Malate ⇌ H2O + Fumarate | cytosol | 4.2.1.2 | ccv:CCV52592_0433 | -
rxn34204_c: Citrate Synthase | H2O + Acetyl-CoA + Oxaloacetate → CoA + H+ + Citrate | cytosol | 2.3.3.1, 2.3.3.16, 2.3.3.3 | sgg:SGGBAA2069_c06660 | -
rxn33231_c: Aconitate Hydratase | Citrate ⇌ H2O + cis-Aconitate | cytosol | 4.2.1.3, 4.2.1.4 | sgg:SGGBAA2069_c06650 | -
rxn34304_c: Aconitate Hydratase, Cytoplasmic, Putative / Citrate Hydro-Lyase/Aconitase, Putative | cis-Aconitate + H2O ⇌ Isocitrate | cytosol | 4.2.1.3 | sgg:SGGBAA2069_c06650 | -
rxn32171_c: Isocitrate:Nadp+ Oxidoreductase | NADP + Isocitrate ⇌ NADPH + H+ + Oxalosuccinate | cytosol | 1.1.1.42 | smn:SMA_0653 | -
rxn25051_c: IDH (ambiguous) | Oxalosuccinate + H+ → CO2 + 2-Oxoglutarate | cytosol | 1.1.1.42, 4.1.1.- | smn:SMA_0653 | -

Genes: bcho:BcFMB_07320, bbp:BBPR_1009, sgg:SGGBAA2069_c06650, ccv:CCV52592_0433, sgg:SGGBAA2069_c06660, smn:SMA_0653